Oxidative Phosphorylation in an organism or community that the file does not name
Subsystem of iQY1018 (faepimnipa/GEMs_bacteria), a genome-scale metabolic model of an organism or community that the file does not name. It holds 11 reactions and 40 genes.
The model file names no subsystems; reactions are grouped by the subsystem or pathway that their identifiers have in BiGG, VMH, KEGG or MetaCyc, so a group may be only a fragment of its pathway.

- NADH [cytosol] + NADP [cytosol] + 2 H+ [extracellular space] → NAD [cytosol] + NADPH [cytosol] + 2 H+ [cytosol]. NAD(P) transhydrogenase (EC 1.6.1.1), encoded by (PST_0122 and (PST_0124 or PST_0123)) or PST_2647 or PST_2647.
- 0.5 O2 [cytosol] + 2 H+ [cytosol] + Ubiquinol-8 [cytosol] → H2O [cytosol] + 2 H+ [extracellular space] + Ubiquinone-8 [cytosol]. cytochrome oxidase bo3 (ubiquinol-8: 2.5 protons), encoded by (PST_1063 and PST_1064) or (PST_1281 and PST_1282) or PST_1871.
- Formate [cytosol] + 3 H+ [cytosol] + Ubiquinone-8 [cytosol] → CO2 [cytosol] + 2 H+ [extracellular space] + Ubiquinol-8 [cytosol]. formate dehydrogenase (quinone-8: 2 protons) (EC 1.2.2.1), encoded by (PST_0167 or PST_2160 or PST_0166 or PST_2159) and (PST_0165 or PST_2158) and (PST_2157 or PST_0164). Closed in the default model.
- FADH2 + Ubiquinone-8 → FAD + Ubiquinol-8 in the cytosol. succinate dehyrdogenase, encoded by (PST_1874 and PST_1873) or PST_1871 or PST_1872.
- H2O [extracellular space] + D-Glucose [extracellular space] + Ubiquinone-8 [cytosol] → H+ [extracellular space] + GLCN [extracellular space] + Ubiquinol-8 [cytosol]. Glucose dehydrogenase (ubiquinone-8 as acceptor), encoded by PST_0991 or PST_1455.
- NADH + H+ + 2-Demethylmenaquinone 8 → NAD + 2-Demethylmenaquinol 8 in the cytosol. NADH dehydrogenase (demethylmenaquinone-8 & 0 protons) (EC 1.6.5.2, 1.6.5.3), encoded by PST_3635.
- H+ + Nitrate + Ubiquinol-8 → H2O + Nitrite + Ubiquinone-8 in the cytosol. Nitrate reductase (Ubiquinol-8) (EC 1.7.99.4), encoded by (PST_0896 and PST_0899 and PST_0897 and PST_0898) or PST_1268 or ((PST_3531 or PST_1266) and PST_1267) or PST_2411.
- 0.5 O2 [cytosol] + 2 H+ [cytosol] + Menaquinol 8 [cytosol] → H2O [cytosol] + 2 H+ [extracellular space] + Menaquinone 8 [cytosol]. cytochrome oxidase bd (menaquinol-8: 2 protons), encoded by PST_1281 or PST_1282 or PST_1064 or PST_1871 or PST_1063. Closed in the default model.
- Glycerol-3-phosphate + Menaquinone 8 → Glycerone-phosphate + Menaquinol 8 in the cytosol. glycerol-3-phosphate dehydrogenase (menaquinone-8) (EC 1.1.99.5), encoded by PST_1601 or PST_2849.
- H+ + Nitrate + Menaquinol 8 → H2O + Nitrite + Menaquinone 8 in the cytosol. Nitrate reductase (Menaquinol-8), encoded by (PST_0896 and PST_0899 and PST_0897 and PST_0898) or PST_1268 or PST_1955 or PST_2409 or PST_2411. Closed in the default model.
- NADH + H+ + Menaquinone 8 → NAD + Menaquinol 8 in the cytosol. NADH dehydrogenase (menaquinone-8 & 0 protons) (EC 1.6.5.3), encoded by PST_1625 or PST_1801 or PST_2721 or PST_2826.

Genes: PST_0122, PST_0124, PST_0123, PST_2647, PST_1281, PST_1282, PST_1064, PST_1871, PST_1063, PST_0896, PST_0899, PST_0897, PST_0898, PST_1268, PST_1955, PST_2409, PST_2411, PST_0167, PST_2160, PST_0166, PST_2159, PST_0165, PST_2158, PST_2157, PST_0164, PST_1874, PST_1873, PST_1872, PST_0991, PST_1455, PST_1601, PST_2849, PST_3635, PST_1625, PST_1801, PST_2721, PST_2826, PST_3531, PST_1266, PST_1267